1196180.3 (emmamglass/PATHGENN): Lysine biosynthesis
Organism: Listeria monocytogenes serotype 1/2a str. 02-5993
12 reactions and 19 genes.
The model file names no subsystems; reactions are grouped by the subsystem or pathway that their identifiers have in BiGG, VMH, KEGG or MetaCyc, so a group may be only a fragment of its pathway.
The model names genes by KEGG entries, such as lmo:lmo1012. These are probably homologs, not this organism's own genes.

reaction | equation | compartment | EC | gene rule | PMID
N6-Acetyl-LL-2,6-diaminoheptanedioate amidohydrolase | N-acetyl-LL-2,6-diaminopimelate + H2O ⇌ LL-2,6-Diaminopimelate + Acetate | cytosol | 3.5.1.47 | lmo:lmo1012 | -
DAPE | LL-2,6-Diaminopimelate ⇌ meso-2,6-Diaminopimelate | cytosol | 5.1.1.7 | lmo:lmo2018 | -
DAP-decarboxylase | H+ + meso-2,6-Diaminopimelate → L-Lysine + CO2 | cytosol | 4.1.1.20 | lmn:LM5578_2153 | -
Udp-N-Acetylmuramoyl-L-Alanyl-D-Glutamate:(L)-Meso-2,6-Diaminoheptanedioate Gamma-Ligase (Adp-Forming) | ATP + meso-2,6-Diaminopimelate + UDP-N-acetylmuramoyl-L-alanyl-D-glutamate → UDP-N-acetylmuramoyl-L-alanyl-D-gamma-glutamyl-meso-2-6-diaminopimelate + ADP + Phosphate + H+ | cytosol | 6.3.2.13 | lmn:LM5578_2241 | -
UDP-N-acetylmuramoyl-L-alanyl-D-glutamyl-meso-2,6-diaminopimeloyl-D-alanyl-D-alanine synthetase | Ala-Ala + UDP-N-acetylmuramoyl-L-alanyl-D-gamma-glutamyl-meso-2-6-diaminopimelate + ATP ⇌ UDP-N-acetylmuramoyl-L-alanyl-D-glutamyl-6-carboxy-L-lysyl-D-alanyl- D-alanine + ADP + Phosphate + H+ | cytosol | 6.3.2.10, 6.3.2.15 | lmn:LM5578_0935 or halk:CUU95_12670 or dsf:UWK_01734 or kim:G3T16_04170 or hmo:HM1_1592 | -
N-Succinyl-LL-2,6-diaminoheptanedioate amidohydrolase | N-Succinyl-L-2,6-diaminopimelate + H2O ⇌ Succinate + LL-2,6-Diaminopimelate | cytosol | 3.5.1.18 | lmn:LM5578_1767 or lmn:LM5578_0310 or lacy:A4V08_35160 or skl:C7J89_02830 | -
2-Aminoadipic Aminotransferase | L-2-Aminoadipate + 2-Oxoglutarate ⇌ 2-Oxoadipate + L-Glutamate | cytosol | 2.6.1.39 | clb:Clo1100_2190 or lmoe:BN418_2525 | -
Acetyl-L,L-diaminopimelate aminotransferase | 2-Oxoglutarate + N-acetyl-LL-2,6-diaminopimelate ⇌ L-2-Acetamido-6-oxopimelate + L-Glutamate | cytosol | 2.6.1.- | lmn:LM5578_1088 | -
N-Succinyl-L-2,6-Diaminoheptanedioate:2-Oxoglutarate Amino-Transferase | 2-Oxoglutarate + N-Succinyl-L-2,6-diaminopimelate ⇌ N-Succinyl-L-2-amino-6-oxopimelate + L-Glutamate | cytosol | 2.6.1.17 | lmo:lmo1588 | -
Acetyl-CoA:L-2,3,4,5-tetrahydrodipicolinate N2-acetyltransferase | tetrahydrodipicolinate + H2O + Acetyl-CoA ⇌ L-2-Acetamido-6-oxopimelate + CoA | cytosol | 2.3.1.89 | lmo:lmo1011 | -
(S)-2,3,4,5-tetrahydropyridine-2,6-dicarboxylate:NAD(P)+ oxidoreductase | NAD + tetrahydrodipicolinate ⇌ Dihydrodipicolinate + NADH + H+ | cytosol | 1.3.1.26 | lmo:lmo1907 | -
(S)-2,3,4,5-tetrahydropyridine-2,6-dicarboxylate:NAD(P)+ oxidoreductase | NADP + tetrahydrodipicolinate ⇌ NADPH + H+ + Dihydrodipicolinate | cytosol | 1.3.1.26 | lmo:lmo1907 | -